One subsystem of Penicillium chrysogenum genome-scale model (SysBioChalmers/RAVEN), a genome-scale metabolic model of Penicillium chrysogenum: 16 reactions.

1. xylitol:NADP+ oxidoreductase, EC 1.1.1.21
   D-xylose + NADPH <=> NADP(+) + xylitol  (cytosol)

2. D-arabitol dehydrogenase, EC 1.1.1.11
   D-arabinitol + NADP(+) => D-xylulose + NADPH  (cytosol)

3. xylitol:NAD+ 2-oxidoreductase (D-xylulose-forming), EC 1.1.1.9
   D-xylulose + NADH <=> NAD(+) + xylitol  (cytosol)

4. D-arabinitol:NAD 4-oxidoreductase, EC 1.1.1.11
   D-arabinitol + NAD(+) => D-xylulose + NADH  (cytosol)

5. ATP:D-xylulose 5-phosphotransferase, EC 2.7.1.17
   ATP + D-xylulose => ADP + D-xylulose 5-phosphate  (cytosol)

6. L-ribulose-5-phosphate 4-epimerase, EC 5.1.3.4
   D-xylulose 5-phosphate <=> L-ribulose 5-phosphate  (cytosol)

7. 2-deoxy-D-gluconate:NAD+ 3-oxidoreductase, EC 1.1.1.125
   2-deoxy-D-gluconic acid + NAD(+) <=> 3-dehydro-2-deoxy-D-gluconate + NADH  (cytosol)

8. L-arabinitol:NAD+ 4-oxidoreductase (L-xylulose-forming), EC 1.1.1.12
   L-arabinitol + NAD(+) <=> L-xylulose + NADH  (cytosol)

9. xylitol:NADP+ 4-oxidoreductase (L-xylulose-forming), EC 1.1.1.10
   L-xylulose + NADPH <=> NADP(+) + xylitol  (cytosol)

10. D-arabinose:NADP+ 1-oxidoreductase, EC 1.1.1.117
   D-arabinose + NADP(+) => D-arabinono-1,4-lactone + NADPH  (cytosol)

11. D-arabinose:NAD+ 1-oxidoreductase, EC 1.1.1.116
   D-arabinose + NAD(+) => D-arabinono-1,4-lactone + NADH  (cytosol)

12. aldehyde reductase, EC 1.1.1.21
   D-arabinose + NADPH => D-arabinitol + NADP(+)  (cytosol)

13. L-arabitol:NADP+ 1-oxidoreductase, EC 1.1.1.21
   L-arabinose + NADPH => L-arabinitol + NADP(+)  (cytosol)

14. ATP:L-ribulose 5-phosphotransferase, EC 2.7.1.16
   ATP + L-ribulose => ADP + L-ribulose 5-phosphate  (cytosol)

15. UDP-glucuronosyltransferase, EC 2.4.1.17
   UDP-D-glucuronate => beta-D-glucosiduronic acids + UDP  (cytosol)

16. beta-glucuronidase, EC 3.2.1.31
   beta-D-glucosiduronic acids => D-glucuronate  (cytosol)

Subsystem: Pentose and glucuronate interconversions